A KEGG organism pathway
Organism: Pantoea sp. PSNIH1 (Prokaryotes > Bacteria > Enterobacteria > Pantoea)
Derived from the reference map by orthology, which does not show that the pathway is active here.

## Reaction sequence 1
1) D-Glucose 1-phosphate => dTDP-glucose. dTTP + D-Glucose 1-phosphate <=> Diphosphate + dTDP-glucose (R02328, EC 2.7.7.24). Catalysed by glucose-1-phosphate thymidylyltransferase: PSNIH1_06295, PSNIH1_15930.
2) dTDP-glucose => dTDP-4-oxo-6-deoxy-D-glucose. dTDP-glucose <=> dTDP-4-oxo-6-deoxy-D-glucose + H2O (R06513, EC 4.2.1.46). Catalysed by dTDP-glucose 4,6-dehydratase: PSNIH1_06290, PSNIH1_15940.
3) dTDP-4-oxo-6-deoxy-D-glucose <=> dTDP-4-dehydro-beta-L-rhamnose (R06514, EC 5.1.3.13). Catalysed by dTDP-4-dehydrorhamnose 3,5-epimerase: PSNIH1_15925.
4) dTDP-4-dehydro-beta-L-rhamnose => dTDP-L-rhamnose. dTDP-L-rhamnose + NADP+ <=> dTDP-4-dehydro-beta-L-rhamnose + NADPH + H+ (R02777, EC 1.1.1.133). Catalysed by dTDP-4-dehydrorhamnose reductase: PSNIH1_15935.

The pathway described above: Polyketide sugar unit biosynthesis - Pantoea sp. PSNIH1
KEGG pathway pant00523
Class: Metabolism > Metabolism of terpenoids and polyketides

## Modules complete in this genome
- dTDP-L-Rha biosynthesis, Glc-1P => dTDP-L-Rha (M00793)
